BT (cumbof/muODE): anteiso-branched-chain fatty acid biosynthesis
Organism: an organism or community that the file does not name
90 reactions and 13 genes.

1. L-Leucine:2-oxoglutarate aminotransferase, EC 2.6.1.42
   2-Oxoglutarate + L-Leucine ⇌ L-Glutamate + 4MOP  (cytosol)
   Genes: CP092641_1_1786
   KEGG R01090; MetaNetX MNXR96229

2. L-Valine:2-oxoglutarate aminotransferase, EC 2.6.1.42
   2-Oxoglutarate + L-Valine ⇌ L-Glutamate + 3-Methyl-2-oxobutanoate  (cytosol)
   Genes: CP092641_1_1786
   KEGG R01214; MetaNetX MNXR96230

3. L-Isoleucine:2-oxoglutarate aminotransferase, EC 2.6.1.42
   2-Oxoglutarate + L-Isoleucine ⇌ L-Glutamate + 3MOP  (cytosol)
   Genes: CP092641_1_1786
   KEGG R02199; MetaNetX MNXR96228

4. (S)-3-methyl-2-oxopentanoate:NAD+ 2-oxidoreductase (CoA-methylbutanoylating), EC 1.2.1.25
   NAD + CoA + 3MOP → CO2 + NADH + 2-Methylbutyryl-CoA  (cytosol)
   Genes: CP092641_1_3022 or CP092641_1_3023
   MetaNetX MNXR102174

5. 3-methyl-2-oxobutanoate:NAD+ oxidoreductase (CoA-mehtylpropanoylating), EC 1.2.1.25
   NAD + CoA + 3-Methyl-2-oxobutanoate → CO2 + NADH + Isobutyryl-CoA  (cytosol)
   Genes: CP092641_1_3022 or CP092641_1_3023
   KEGG R01210; MetaNetX MNXR102173

6. 4-methyl-2-oxopentanoate:NAD+ oxidoreductase (CoA-mehtylpropanoylating), EC 1.2.1.25
   NAD + CoA + 4MOP → CO2 + NADH + Isovaleryl-CoA  (cytosol)
   Genes: CP092641_1_3022 or CP092641_1_3023
   KEGG R01651; MetaNetX MNXR102172

7. Dodecanoyl-[acyl-carrier protein]:malonyl-CoA C-acyltransferase(decarboxylating, oxoacyl- and enoyl-reducing), EC 2.3.1.85, 2.3.1.86
   H+ + NADH + (2E)-Dodecenoyl-[acp] → NAD + Dodecanoyl-ACP  (cytosol)
   Genes: CP092641_1_1436 or CP092641_1_1648 or CP092641_1_4290 or CP092641_1_642
   KEGG R04724; MetaNetX MNXR109080

8. dodecanoyl-[acyl-carrier-protein]:malonyl-[acyl-carrier-protein] C-acyltransferase (decarboxylating), EC 2.3.1.85, 2.3.1.86
   H+ + Dodecanoyl-ACP + Malonyl-acyl-carrierprotein- → CO2 + 3-oxotetradecanoyl-acp + ACP  (cytosol)
   Genes: CP092641_1_1241 or CP092641_1_1436 or CP092641_1_1648 or CP092641_1_1730 or CP092641_1_2833 or CP092641_1_642
   KEGG R04726; MetaNetX MNXR109082

9. (3R)-3-Hydroxytetradecanoyl-[acyl-carrier-protein]:NADP+ oxidoreductase, EC 2.3.1.85, 2.3.1.86
   NADP + HMA ⇌ H+ + NADPH + 3-oxotetradecanoyl-acp  (cytosol)
   Genes: CP092641_1_1436 or CP092641_1_1648 or CP092641_1_642
   KEGG R04566; MetaNetX MNXR94944

10. Dodecanoyl-[acyl-carrier-protein] hydrolase, EC 3.1.2.21
   H2O + Dodecanoyl-ACP → H+ + ACP + ddca  (cytosol)
   Genes: CP092641_1_368 or CP092641_1_3821
   KEGG R04014; MetaNetX MNXR108591

11. (3R)-3-Hydroxybutanoyl-[acyl-carrier-protein] hydro-lyase, EC 4.2.1.59
   (R)-3-Hydroxybutanoyl-[acyl-carrier protein] → H2O + But-2-enoyl-[acyl-carrier protein]  (cytosol)
   Genes: CP092641_1_2108
   KEGG R04428; MetaNetX MNXR94886

12. Butyryl-[acyl-carrier protein]:malonyl-CoA C-acyltransferase(decarboxylating, oxoacyl- and enoyl-reducing), EC 2.3.1.85, 2.3.1.86
   H+ + NADH + But-2-enoyl-[acyl-carrier protein] → NAD + Butyryl-ACP  (cytosol)
   Genes: CP092641_1_1436 or CP092641_1_1648 or CP092641_1_4290 or CP092641_1_642
   KEGG R04429; MetaNetX MNXR108883

13. butyryl-[acyl-carrier protein]:malonyl-[acyl-carrier-protein] C-acyltransferase (decarboxylating), EC 2.3.1.85, 2.3.1.86
   H+ + Butyryl-ACP + Malonyl-acyl-carrierprotein- → CO2 + 3-Oxohexanoyl-[acp] + ACP  (cytosol)
   Genes: CP092641_1_1241 or CP092641_1_1436 or CP092641_1_1648 or CP092641_1_1730 or CP092641_1_2833 or CP092641_1_642
   KEGG R04952; MetaNetX MNXR109245

14. (3R)-3-Hydroxyhexanoyl-[acyl-carrier-protein]:NADP+ oxidoreductase, EC 2.3.1.85, 2.3.1.86
   NADP + D-3-Hydroxyhexanoyl-[acp] ⇌ H+ + NADPH + 3-Oxohexanoyl-[acp]  (cytosol)
   Genes: CP092641_1_1436 or CP092641_1_1648 or CP092641_1_642
   KEGG R04953; MetaNetX MNXR94952

15. Butyryl-[acyl-carrier protein]:malonyl-CoA C-acyltransferase(decarboxylating, oxoacyl- and enoyl-reducing and thioester-hydrolysing), EC 1.3.1.10, 1.3.1.104, 1.3.1.39
   H+ + NADPH + But-2-enoyl-[acyl-carrier protein] → NADP + Butyryl-ACP  (cytosol)
   Genes: CP092641_1_4290
   KEGG R04430; MetaNetX MNXR108884

16. 3-hydroxyacyl-[acyl-carrier-protein] dehydratase (n-C4:0), EC 4.2.1.59
   (R)-3-Hydroxyacyl-[acyl-carrier protein] ⇌ H2O + But-2-enoyl-[acyl-carrier protein]  (cytosol)
   Genes: CP092641_1_2108

17. (3R)-3-Hydroxybutanoyl-[acyl-carrier-protein] hydro-lyase, EC 2.3.1.85, 2.3.1.86
   D-3-Hydroxyhexanoyl-[acp] ⇌ H2O + (2E)-Hexenoyl-[acp]  (cytosol)
   Genes: CP092641_1_1436 or CP092641_1_1648 or CP092641_1_2108 or CP092641_1_642
   KEGG R04954; MetaNetX MNXR94887

18. Hexanoyl-[acyl-carrier protein]:malonyl-CoA C-acyltransferase(decarboxylating, oxoacyl- and enoyl-reducing), EC 2.3.1.85, 2.3.1.86
   H+ + NADH + (2E)-Hexenoyl-[acp] → NAD + Hexanoyl-ACP  (cytosol)
   Genes: CP092641_1_1436 or CP092641_1_1648 or CP092641_1_4290 or CP092641_1_642
   KEGG R04955; MetaNetX MNXR109246

19. hexanoyl-[acyl-carrier protein]:malonyl-[acyl-carrier-protein] C-acyltransferase (decarboxylating), EC 2.3.1.85, 2.3.1.86
   H+ + Hexanoyl-ACP + Malonyl-acyl-carrierprotein- → CO2 + 3-oxooctanoyl-acp + ACP  (cytosol)
   Genes: CP092641_1_1241 or CP092641_1_1436 or CP092641_1_1648 or CP092641_1_1730 or CP092641_1_2833 or CP092641_1_642
   KEGG R04957; MetaNetX MNXR109248

20. (3R)-3-Hydroxyoctanoyl-[acyl-carrier-protein]:NADP+ oxidoreductase, EC 2.3.1.85, 2.3.1.86
   NADP + (R)-3-Hydroxyoctanoyl-[acyl-carrier protein] ⇌ H+ + NADPH + 3-oxooctanoyl-acp  (cytosol)
   Genes: CP092641_1_1436 or CP092641_1_1648 or CP092641_1_642
   KEGG R04536; MetaNetX MNXR94953

21. Hexanoyl-[acyl-carrier protein]:oxoacyl- and enoyl-reducing and thioester-hydrolysing), EC 2.3.1.85, 2.3.1.86
   H+ + NADPH + (2E)-Hexenoyl-[acp] → NADP + Hexanoyl-ACP  (cytosol)
   Genes: CP092641_1_1436 or CP092641_1_1648 or CP092641_1_4290 or CP092641_1_642
   KEGG R04956; MetaNetX MNXR109247

22. (3R)-3-Hydroxypalmitoyl-[acyl-carrier-protein] hydro-lyase, EC 2.3.1.85, 2.3.1.86
   R-3-hydroxypalmitoyl-acyl-carrierprotein- ⇌ H2O + (2E)-Hexadecenoyl-[acp]  (cytosol)
   Genes: CP092641_1_1436 or CP092641_1_1648 or CP092641_1_2108 or CP092641_1_642
   KEGG R04544; MetaNetX MNXR94881

23. Hexadecanoyl-[acyl-carrier protein]:malonyl-CoA C-acyltransferase(decarboxylating, oxoacyl- and enoyl-reducing), EC 2.3.1.85, 2.3.1.86
   H+ + NADH + (2E)-Hexadecenoyl-[acp] → NAD + hexadecanoyl-acp  (cytosol)
   Genes: CP092641_1_1436 or CP092641_1_1648 or CP092641_1_4290 or CP092641_1_642
   KEGG R04969; MetaNetX MNXR109258

24. Hexadecanoyl-[acyl-carrier protein:malonyl-CoA C-acyltransferase(decarboxylating, oxoacyl- and enoyl-reducing and thioester-hydrolysing), EC 2.3.1.85, 2.3.1.86
   H+ + NADPH + (2E)-Hexadecenoyl-[acp] → NADP + hexadecanoyl-acp  (cytosol)
   Genes: CP092641_1_1436 or CP092641_1_1648 or CP092641_1_4290 or CP092641_1_642
   KEGG R04970; MetaNetX MNXR109259

25. trans hexadecenoyl-[acp] reductase, EC 1.3.1.9
   H+ + NADH + (2E)-Hexadecenoyl-[acp] → NAD + Palmitoyl-ACP  (cytosol)
   Genes: CP092641_1_4290

26. trans hexadecenoyl-[acp] reductase (NADPH, B-specific), EC 1.3.1.10, 1.3.1.104, 1.3.1.39
   H+ + NADPH + (2E)-Hexadecenoyl-[acp] ⇌ NADP + Palmitoyl-ACP  (cytosol)
   Genes: CP092641_1_4290

27. (3R)-3-Hydroxybutanoyl-[acyl-carrier-protein] hydro-lyase, EC 2.3.1.85, 2.3.1.86
   (R)-3-Hydroxyoctanoyl-[acyl-carrier protein] → H2O + (2E)-Octenoyl-[acp]  (cytosol)
   Genes: CP092641_1_1436 or CP092641_1_1648 or CP092641_1_2108 or CP092641_1_642
   KEGG R04537; MetaNetX MNXR94888

28. Octanoyl-[acyl-carrier protein]:malonyl-CoA C-acyltransferase(decarboxylating, oxoacyl- and enoyl-reducing), EC 2.3.1.85, 2.3.1.86
   H+ + NADH + (2E)-Octenoyl-[acp] → NAD + Octanoyl-ACP  (cytosol)
   Genes: CP092641_1_1436 or CP092641_1_1648 or CP092641_1_4290 or CP092641_1_642
   KEGG R04958; MetaNetX MNXR109249

29. Octanoyl-[acyl-carrier protein]:malonyl-[acyl-carrier-protein] C-acyltransferase (decarboxylating), EC 2.3.1.85, 2.3.1.86
   H+ + Octanoyl-ACP + Malonyl-acyl-carrierprotein- → CO2 + 3-oxodecanoyl-acp + ACP  (cytosol)
   Genes: CP092641_1_1241 or CP092641_1_1436 or CP092641_1_1648 or CP092641_1_1730 or CP092641_1_2833 or CP092641_1_642
   KEGG R04960; MetaNetX MNXR109251

30. (3R)-3-Hydroxydecanoyl-[acyl-carrier-protein]:NADP+ oxidoreductase, EC 2.3.1.85, 2.3.1.86
   H+ + NADPH + 3-oxodecanoyl-acp → NADP + (R)-3-Hydroxydecanoyl-[acyl-carrier protein]  (cytosol)
   Genes: CP092641_1_1436 or CP092641_1_1648 or CP092641_1_642
   KEGG R04534; MetaNetX MNXR94941

31. (3R)-3-Hydroxybutanoyl-[acyl-carrier-protein] hydro-lyase, EC 2.3.1.85, 2.3.1.86
   (R)-3-Hydroxydecanoyl-[acyl-carrier protein] ⇌ H2O + (2E)-Decenoyl-[acp]  (cytosol)
   Genes: CP092641_1_1436 or CP092641_1_1648 or CP092641_1_2108 or CP092641_1_642
   KEGG R04535; MetaNetX MNXR94876

32. Decanoyl-[acyl-carrier protein]:malonyl-CoA C-acyltransferase(decarboxylating, oxoacyl- and enoyl-reducing), EC 2.3.1.85, 2.3.1.86
   H+ + NADH + (2E)-Decenoyl-[acp] → NAD + Decanoyl-ACP  (cytosol)
   Genes: CP092641_1_1436 or CP092641_1_1648 or CP092641_1_4290 or CP092641_1_642
   KEGG R04961; MetaNetX MNXR109252

33. Decanoyl-[acyl-carrier protein]:malonyl-[acyl-carrier-protein] C-acyltransferase (decarboxylating), EC 2.3.1.85, 2.3.1.86
   H+ + Decanoyl-ACP + Malonyl-acyl-carrierprotein- → CO2 + 3-oxododecanoyl-acp + ACP  (cytosol)
   Genes: CP092641_1_1241 or CP092641_1_1436 or CP092641_1_1648 or CP092641_1_1730 or CP092641_1_2833 or CP092641_1_642
   KEGG R04963; MetaNetX MNXR109254

34. (3R)-3-Hydroxydodecanoyl-[acyl-carrier-protein]:NADP+ oxidoreductase, EC 2.3.1.85, 2.3.1.86
   NADP + D-3-Hydroxydodecanoyl-[acp] ⇌ H+ + NADPH + 3-oxododecanoyl-acp  (cytosol)
   Genes: CP092641_1_1436 or CP092641_1_1648 or CP092641_1_642
   KEGG R04964; MetaNetX MNXR94942

35. fatty-acyl-ACP hydrolase, EC 3.1.2.14
   H2O + Decanoyl-ACP → H+ + ACP + Decanoate  (cytosol)
   KEGG R08158; MetaNetX MNXR111735

36. Decanoyl-[acyl-carrier protein]:malonyl-CoA C-acyltransferase(decarboxylating, oxoacyl- and enoyl-reducing and thioester-hydrolysing), EC 2.3.1.85, 2.3.1.86
   H+ + NADPH + (2E)-Decenoyl-[acp] → NADP + Decanoyl-ACP  (cytosol)
   Genes: CP092641_1_1436 or CP092641_1_1648 or CP092641_1_4290 or CP092641_1_642
   KEGG R04962; MetaNetX MNXR109253

37. fatty-acyl-ACP hydrolase, EC 3.1.2.14
   H2O + Octanoyl-ACP → H+ + ACP + octanoate  (cytosol)
   KEGG R08157; MetaNetX MNXR111734

38. Octanoyl-[acyl-carrier protein]:malonyl-CoA C-acyltransferase(decarboxylating, oxoacyl- and enoyl-reducing and thioester-hydrolysing), EC 2.3.1.85, 2.3.1.86
   H+ + NADPH + (2E)-Octenoyl-[acp] → NADP + Octanoyl-ACP  (cytosol)
   Genes: CP092641_1_1436 or CP092641_1_1648 or CP092641_1_4290 or CP092641_1_642
   KEGG R04959; MetaNetX MNXR109250

39. (3R)-3-Hydroxypalmitoyl-[acyl-carrier-protein] hydro-lyase, EC 2.3.1.85, 2.3.1.86
   HMA ⇌ H2O + (2E)-Tetradecenoyl-[acp]  (cytosol)
   Genes: CP092641_1_1436 or CP092641_1_1648 or CP092641_1_2108 or CP092641_1_642
   KEGG R04568; MetaNetX MNXR94879

40. Tetradecanoyl-[acyl-carrier protein]:malonyl-CoA C-acyltransferase(decarboxylating, oxoacyl- and enoyl-reducing), EC 2.3.1.85, 2.3.1.86
   H+ + NADH + (2E)-Tetradecenoyl-[acp] → NAD + Myristoyl-ACP  (cytosol)
   Genes: CP092641_1_1436 or CP092641_1_1648 or CP092641_1_4290 or CP092641_1_642
   KEGG R04966; MetaNetX MNXR109255

41. Tetradecanoyl-[acyl-carrier protein]:malonyl-[acyl-carrier-protein] C-acyltransferase (decarboxylating), EC 2.3.1.85, 2.3.1.86
   H+ + Myristoyl-ACP + Malonyl-acyl-carrierprotein- → CO2 + 3-oxohexadecanoyl-acp + ACP  (cytosol)
   Genes: CP092641_1_1241 or CP092641_1_1436 or CP092641_1_1648 or CP092641_1_1730 or CP092641_1_2833 or CP092641_1_642
   KEGG R04968; MetaNetX MNXR109257

42. (3R)-3-Hydroxypalmitoyl-[acyl-carrier-protein]:NADP+ oxidoreductase, EC 2.3.1.85, 2.3.1.86
   NADP + R-3-hydroxypalmitoyl-acyl-carrierprotein- ⇌ H+ + NADPH + 3-oxohexadecanoyl-acp  (cytosol)
   Genes: CP092641_1_1436 or CP092641_1_1648 or CP092641_1_642
   KEGG R04543; MetaNetX MNXR94946

43. fatty-acyl-ACP hydrolase, EC 3.1.2.14
   H2O + Myristoyl-ACP → H+ + ACP + Myristic acid  (cytosol)
   KEGG R08159; MetaNetX MNXR111736

44. Tetradecanoyl-[acyl-carrier protein]:malonyl-CoA C-acyltransferase(decarboxylating, oxoacyl- and enoyl-reducing and thioester-hydrolysing), EC 2.3.1.85, 2.3.1.86
   H+ + NADPH + (2E)-Tetradecenoyl-[acp] → NADP + Myristoyl-ACP  (cytosol)
   Genes: CP092641_1_1436 or CP092641_1_1648 or CP092641_1_4290 or CP092641_1_642
   KEGG R04967; MetaNetX MNXR109256

45. (3R)-3-Hydroxybutanoyl-[acyl-carrier protein]:NADP+ oxidoreductase, EC 2.3.1.85, 2.3.1.86
   NADP + (R)-3-Hydroxybutanoyl-[acyl-carrier protein] ⇌ H+ + NADPH + Acetoacetyl-ACP  (cytosol)
   Genes: CP092641_1_1436 or CP092641_1_1648 or CP092641_1_642
   KEGG R04533; MetaNetX MNXR94951

46. Acyl-[acyl-carrier-protein]:malonyl-[acyl-carrier-protein] C-acyltransferase (decarboxylating), EC 2.3.1.85, 2.3.1.86
   H+ + Malonyl-acyl-carrierprotein- + Acetyl-ACP → CO2 + Acetoacetyl-ACP + ACP  (cytosol)
   Genes: CP092641_1_1241 or CP092641_1_1436 or CP092641_1_1648 or CP092641_1_1730 or CP092641_1_2833 or CP092641_1_642
   KEGG R04355; MetaNetX MNXR100912

47. Dodecanoyl-[acyl-carrier protein]: malonyl-CoA C-acyltransferase(decarboxylating, oxoacyl- and enoyl-reducing and thioester-hydrolysing), EC 2.3.1.85, 2.3.1.86
   H+ + NADPH + (2E)-Dodecenoyl-[acp] → NADP + Dodecanoyl-ACP  (cytosol)
   Genes: CP092641_1_1436 or CP092641_1_1648 or CP092641_1_4290 or CP092641_1_642
   KEGG R04725; MetaNetX MNXR109081

48. 4-methyl-3-oxo-hexanoyl-ACP:NADP+ oxidoreductase, EC 1.1.1.100
   H+ + NADPH + 4-methyl-3-oxo-hexanoyl-ACP ⇌ NADP + 4-methyl-3-hydroxy-hexanoyl-ACP  (cytosol)

49. 6-methyl-3-oxo-octanoyl-ACP:NADP+ oxidoreductase, EC 1.1.1.100
   H+ + NADPH + 6-methyl-3-oxo-octanoyl-ACP ⇌ NADP + 6-methyl-3-hydroxy-octanoyl-ACP  (cytosol)

50. 8-methyl-3-oxo-decanoyl-ACP:NADP+ oxidoreductase, EC 1.1.1.100
   H+ + NADPH + 8-methyl-3-oxo-decanoyl-ACP ⇌ NADP + 8-methyl-3-hydroxy-decanoyl-ACP  (cytosol)

51. 10-methyl-3-oxo-dodecanoyl-ACP:NADP+ oxidoreductase, EC 1.1.1.100
   H+ + NADPH + 10-methyl-3-oxo-dodecanoyl-ACP ⇌ NADP + 10-methyl-3-hydroxy-dodecanoyl-ACP  (cytosol)

52. 12-methyl-3-oxo-tetra-decanoyl-ACP:NADP+ oxidoreductase, EC 1.1.1.100
   H+ + NADPH + 12-methyl-3-oxo-tetra-decanoyl-ACP ⇌ NADP + 12-methyl-3-hydroxy-tetra-decanoyl-ACP  (cytosol)

53. 14-methyl-3-oxo-hexa-decanoyl-ACP:NADP+ oxidoreductase, EC 1.1.1.100
   H+ + NADPH + 14-methyl-3-oxo-hexa-decanoyl-ACP ⇌ NADP + 14-methyl-3-hydroxy-hexa-decanoyl-ACP  (cytosol)

54. 5-methyl-3-oxo-hexanoyl-ACP:NADP+ oxidoreductase, EC 1.1.1.100
   H+ + NADPH + 5-methyl-3-oxo-hexanoyl-ACP ⇌ NADP + 5-methyl-3-hydroxy-hexanoyl-ACP  (cytosol)

55. 7-methyl-3-oxo-octanoyl-ACP:NADP+ oxidoreductase, EC 1.1.1.100
   H+ + NADPH + 7-methyl-3-oxo-octanoyl-ACP ⇌ NADP + 7-methyl-3-hydroxy-octanoyl-ACP  (cytosol)

56. 9-methyl-3-oxo-decanoyl-ACP:NADP+ oxidoreductase, EC 1.1.1.100
   H+ + NADPH + 9-methyl-3-oxo-decanoyl-ACP ⇌ NADP + 9-methyl-3-hydroxy-decanoyl-ACP  (cytosol)

57. 11-methyl-3-oxo-dodecanoyl-ACP:NADP+ oxidoreductase, EC 1.1.1.100
   H+ + NADPH + 11-methyl-3-oxo-dodecanoyl-ACP ⇌ NADP + 11-methyl-3-hydroxy-dodecanoyl-ACP  (cytosol)

58. 13-methyl-3-oxo-tetra-decanoyl-ACP:NADP+ oxidoreductase, EC 1.1.1.100
   H+ + NADPH + 13-methyl-3-oxo-tetra-decanoyl-ACP ⇌ NADP + 13-methyl-3-hydroxy-tetra-decanoyl-ACP  (cytosol)

59. 15-methyl-3-oxo-hexa-decanoyl-ACP:NADP+ oxidoreductase, EC 1.1.1.100
   H+ + NADPH + 15-methyl-3-oxo-hexa-decanoyl-ACP ⇌ NADP + 15-methyl-3-hydroxy-hexa-decanoyl-ACP  (cytosol)

60. 4-methyl-3-oxo-pentanoyl-ACP:NADP+ oxidoreductase, EC 1.1.1.100
   H+ + NADPH + 4-methyl-3-oxo-pentanoyl-ACP ⇌ NADP + 4-methyl-3-hydroxy-pentanoyl-ACP  (cytosol)

61. 6-methyl-3-oxo-heptanoyl-ACP:NADP+ oxidoreductase, EC 1.1.1.100
   H+ + NADPH + 6-methyl-3-oxo-heptanoyl-ACP ⇌ NADP + 6-methyl-3-hydroxy-heptanoyl-ACP  (cytosol)

62. 8-methyl-3-oxo-nonanoyl-ACP:NADP+ oxidoreductase, EC 1.1.1.100
   H+ + NADPH + 8-methyl-3-oxo-nonanoyl-ACP ⇌ NADP + 8-methyl-3-hydroxy-nonanoyl-ACP  (cytosol)

63. 10-methyl-3-oxo-undecanoyl-ACP:NADP+ oxidoreductase, EC 1.1.1.100
   H+ + NADPH + 10-methyl-3-oxo-undecanoyl-ACP ⇌ NADP + 10-methyl-3-hydroxy-undecanoyl-ACP  (cytosol)

64. 12-methyl-3-oxo-tridecanoyl-ACP:NADP+ oxidoreductase, EC 1.1.1.100
   H+ + NADPH + 12-methyl-3-oxo-tridecanoyl-ACP ⇌ NADP + 12-methyl-3-hydroxy-tridecanoyl-ACP  (cytosol)

65. 14-methyl-3-oxo-pentadecanoyl-ACP:NADP+ oxidoreductase, EC 1.1.1.100
   H+ + NADPH + 14-methyl-3-oxo-pentadecanoyl-ACP ⇌ NADP + 14-methyl-3-hydroxy-pentadecanoyl-ACP  (cytosol)

66. 3-Hydroxyoctodecanoyl-ACP:NADP+ oxidoreductase, EC 1.1.1.100
   H+ + NADPH + 3-Oxooctodecanoyl-ACP ⇌ NADP + 3-Hydroxyoctodecanoyl-ACP  (cytosol)

67. acyl-[acyl-carrier-protein]:NAD+ oxidoreductase, EC 1.3.1.9
   H+ + NADH + trans-2,3-Dehydroacyl-[acyl-carrier protein] → NAD + Acyl-[acyl-carrier protein]  (cytosol)
   Genes: CP092641_1_4290
   KEGG R01403; MetaNetX MNXR106970

68. Acyl-[acyl-carrier protein]:NADP+ oxidoreductase (A-specific), EC 1.3.1.10, 1.3.1.104, 1.3.1.39
   H+ + NADPH + trans-2,3-Dehydroacyl-[acyl-carrier protein] → NADP + Acyl-[acyl-carrier protein]  (cytosol)
   Genes: CP092641_1_4290
   KEGG R01404; MetaNetX MNXR106971

69. (3R)-3-Hydroxypalmitoyl-[acyl-carrier protein] hydro-lyase, EC 4.2.1.59
   R-3-hydroxypalmitoyl-acyl-carrierprotein- ⇌ H2O + 2-Hexadecenoyl-[acyl-carrier protein]  (cytosol)
   Genes: CP092641_1_2108

70. rxn07579, EC 1.3.1.9
   H+ + NADH + (2E)-Octadecenoyl-[acp] → NAD + Stearoyl-[acyl-carrier protein]  (cytosol)
   Genes: CP092641_1_4290
   KEGG R07765; MetaNetX MNXR111353

71. RXN-9548, EC 3.1.2.14
   H2O + Stearoyl-[acyl-carrier protein] → H+ + ACP + ocdca  (cytosol)

72. 3-oxoacyl-[acyl-carrier-protein] reductase (n-C12:1), EC 1.1.1.100
   H+ + NADPH + 3-oxo-cis-dodec-5-enoyl-[acyl-carrier protein] ⇌ NADP + (R)-3-hydroxy-cis-dodec-5-enoyl-[acyl-carrier protein]  (cytosol)

73. 3-hydroxyacyl-[acyl-carrier-protein] dehydratase (n-C12:1), EC 4.2.1.59
   (R)-3-hydroxy-cis-dodec-5-enoyl-[acyl-carrier protein] → H2O + trans-3-cis-5-dodecenoyl-[acyl-carrier protein]  (cytosol)
   Genes: CP092641_1_2108

74. enoyl-[acyl-carrier-protein] reductase (NADH) (n-C12:1), EC 1.3.1.9
   H+ + NADH + trans-3-cis-5-dodecenoyl-[acyl-carrier protein] ⇌ NAD + cis-dodec-5-enoyl-[acyl-carrier protein]  (cytosol)
   Genes: CP092641_1_4290

75. enoyl-[acyl-carrier-protein] reductase (NADPH) (n-C12:1), EC 1.3.1.10, 1.3.1.104, 1.3.1.39
   H+ + NADPH + trans-3-cis-5-dodecenoyl-[acyl-carrier protein] ⇌ NADP + cis-dodec-5-enoyl-[acyl-carrier protein]  (cytosol)
   Genes: CP092641_1_4290

76. 3-oxoacyl-[acyl-carrier-protein] reductase (n-C14:1), EC 1.1.1.100
   H+ + NADPH + 3-oxo-cis-myristol-7-eoyl-[acyl-carrier protein] ⇌ NADP + (R)-3-hydroxy-cis-myristol-7-eoyl-[acyl-carrier protein]  (cytosol)

77. 3-hydroxyacyl-[acyl-carrier-protein] dehydratase (n-C14:1), EC 4.2.1.59
   (R)-3-hydroxy-cis-myristol-7-eoyl-[acyl-carrier protein] → H2O + trans-3-cis-7-myristoleoyl-[acyl-carrier protein]  (cytosol)
   Genes: CP092641_1_2108

78. enoyl-[acyl-carrier-protein] reductase (NADH) (n-C14:1), EC 1.3.1.9
   H+ + NADH + trans-3-cis-7-myristoleoyl-[acyl-carrier protein] ⇌ NAD + Tetradecenoyl-ACP  (cytosol)
   Genes: CP092641_1_4290

79. enoyl-[acyl-carrier-protein] reductase (NADPH) (n-C14:1), EC 1.3.1.10, 1.3.1.104, 1.3.1.39
   H+ + NADPH + trans-3-cis-7-myristoleoyl-[acyl-carrier protein] ⇌ NADP + Tetradecenoyl-ACP  (cytosol)
   Genes: CP092641_1_4290

80. 3-oxoacyl-[acyl-carrier-protein] reductase (n-C16:1), EC 1.1.1.100
   H+ + NADPH + 3-oxo-cis-palm-9-eoyl-[acyl-carrier protein] ⇌ NADP + (R)-3-hydroxy-cis-palm-9-eoyl-[acyl-carrier protein]  (cytosol)

81. 3-hydroxyacyl-[acyl-carrier-protein] dehydratase (n-C16:1), EC 4.2.1.59
   (R)-3-hydroxy-cis-palm-9-eoyl-[acyl-carrier protein] → H2O + trans-3-cis-9-palmitoleoyl-[acyl-carrier protein]  (cytosol)
   Genes: CP092641_1_2108

82. enoyl-[acyl-carrier-protein] reductase (NADH) (n-C16:1), EC 1.3.1.9
   H+ + NADH + trans-3-cis-9-palmitoleoyl-[acyl-carrier protein] ⇌ NAD + Hexadecenoyl-ACP  (cytosol)
   Genes: CP092641_1_4290

83. enoyl-[acyl-carrier-protein] reductase (NADPH) (n-C16:1), EC 1.3.1.10, 1.3.1.104, 1.3.1.39
   H+ + NADPH + trans-3-cis-9-palmitoleoyl-[acyl-carrier protein] ⇌ NADP + Hexadecenoyl-ACP  (cytosol)
   Genes: CP092641_1_4290

84. 3-oxoacyl-[acyl-carrier-protein] reductase (n-C18:0), EC 1.1.1.100
   H+ + NADPH + 3-Oxooctadecanoyl-[acyl-carrier protein] ⇌ NADP + R-3-Hydroxyoctadecanoyl-acyl-carrierprotein-  (cytosol)

85. 3-hydroxyacyl-[acyl-carrier-protein] dehydratase (n-C18:0), EC 4.2.1.59
   R-3-Hydroxyoctadecanoyl-acyl-carrierprotein- → H2O + trans-octadec-2-enoyl-[acyl-carrier protein]  (cytosol)
   Genes: CP092641_1_2108
   KEGG R07764; MetaNetX MNXR94883

86. 3-oxoacyl-[acyl-carrier-protein] reductase (n-C18:1), EC 1.1.1.100
   H+ + NADPH + 3-oxo-cis-vacc-11-enoyl-[acyl-carrier protein] ⇌ NADP + (R)-3-hydroxy-cis-vacc-11-enoyl-[acyl-carrier protein]  (cytosol)

87. 3-hydroxyacyl-[acyl-carrier-protein] dehydratase (n-C18:1), EC 4.2.1.59
   (R)-3-hydroxy-cis-vacc-11-enoyl-[acyl-carrier protein] → H2O + trans-3-cis-11-vacceoyl-[acyl-carrier protein]  (cytosol)
   Genes: CP092641_1_2108

88. enoyl-[acyl-carrier-protein] reductase (NADH) (n-C18:1), EC 1.3.1.9
   H+ + NADH + trans-3-cis-11-vacceoyl-[acyl-carrier protein] ⇌ NAD + Octadecenoyl-ACP  (cytosol)
   Genes: CP092641_1_4290

89. enoyl-[acyl-carrier-protein] reductase (NADPH) (n-C18:1), EC 1.3.1.10, 1.3.1.104, 1.3.1.39
   H+ + NADPH + trans-3-cis-11-vacceoyl-[acyl-carrier protein] ⇌ NADP + Octadecenoyl-ACP  (cytosol)
   Genes: CP092641_1_4290

90. fatty-acyl-ACP hydrolase, EC 3.1.2.14
   H2O + Octadecanoyl-ACP → H+ + ACP + ocdca  (cytosol)